De Novo Triacylglycerol Biosynthesis TG(22:2(13Z,16Z)/20:2(11Z,14Z)/22:5(7Z,10Z,13Z,16Z,19Z)) (SMP0036920, PW037822)

Organism: Homo sapiens
Category: Metabolic

Summary:
A triglyceride (TG, triacylglycerol, TAG, or triacylglyceride) is an ester derived from glycerol and three fatty acids. Triglycerides are the main constituents of body fat in humans and other animals, as well as vegetable fat. They are also present in the blood to enable the bidirectional transference of adipose fat and blood glucose from the liver, and are a major component of human skin oils. (Wikipedia) De novo biosynthesis of triglycerides is also known as the phosphatidic acid pathway, and it is mainly associated with the liver and adipose tissue. All membrane-localized enzymes are coloured dark green in the image. First, dihydroxyacetone phosphate (or glycerone phosphate) from glycolysis is used by the cytosolic enzyme glycerol-3-phosphate dehydrogenase [NAD(+)] to synthesize sn-glycerol 3-phosphate. Second, the mitochondrial outer membrane enzyme glycerol-3-phosphate acyltransferase esterifies an acyl-group to the sn-1 position of sn-glycerol 3-phosphate to form 1-acyl-sn-glycerol 3-phosphate (lysophosphatidic acid or LPA). The next three steps are localized to the endoplasmic reticulum membrane. The enzyme 1-acyl-sn-glycerol-3-phosphate acyltransferase converts LPA into phosphatidic acid (1,2-diacyl-sn-glycerol 3-phosphate) by esterifying an acyl-group to the sn-2 position of the glycerol backbone. Next, magnesium-dependent phosphatidate phosphatase catalyzes the conversion of phosphatidic acid into diacylglycerol. Last, the enzyme diacylglycerol O-acyltransferase synthesizes triacylglycerol from diacylglycerol and a fatty acyl-CoA.

Proteins:
Glycerol-3-phosphate acyltransferase 1, mitochondrial (GPAM, Q9HCL2); Glycerol-3-phosphate dehydrogenase [NAD(+)], cytoplasmic (GPD1, P21695); 1-acyl-sn-glycerol-3-phosphate acyltransferase alpha (AGPAT1, Q99943); Diacylglycerol O-acyltransferase 1 (DGAT1, O75907); Phosphatidate phosphatase LPIN1 (LPIN1, Q14693)

Metabolites:
Clupanodonoyl-CoA; Coenzyme A; DG(22:2(13Z,16Z)/20:2(11Z,14Z)/0:0); Dihydroxyacetone phosphate; Docosadienoyl-CoA; Eicosadienoyl-CoA; Glycerol 3-phosphate; Hydrogen Ion; LPA(22:2(13Z,16Z)/0:0); NAD; NADH; PA(22:2(13Z,16Z)/20:2(11Z,14Z)); Phosphate; TG(22:2(13Z,16Z)/20:2(11Z,14Z)/22:5(7Z,10Z,13Z,16Z,19Z)); Water

Steps:
1. NADH + Dihydroxyacetone phosphate + Hydrogen Ion => NAD + Glycerol 3-phosphate; catalyst: Glycerol-3-phosphate dehydrogenase [NAD(+)], cytoplasmic (GPD1)
2. Docosadienoyl-CoA + Glycerol 3-phosphate => Coenzyme A + LPA(22:2(13Z,16Z)/0:0); catalyst: Glycerol-3-phosphate acyltransferase 1, mitochondrial (GPAM)
3. LPA(22:2(13Z,16Z)/0:0) + Eicosadienoyl-CoA => Coenzyme A + PA(22:2(13Z,16Z)/20:2(11Z,14Z)); catalyst: 1-acyl-sn-glycerol-3-phosphate acyltransferase alpha (AGPAT1)
4. Water + PA(22:2(13Z,16Z)/20:2(11Z,14Z)) => DG(22:2(13Z,16Z)/20:2(11Z,14Z)/0:0) + Phosphate; catalyst: Phosphatidate phosphatase LPIN1 (LPIN1)
5. Clupanodonoyl-CoA + DG(22:2(13Z,16Z)/20:2(11Z,14Z)/0:0) => Coenzyme A + TG(22:2(13Z,16Z)/20:2(11Z,14Z)/22:5(7Z,10Z,13Z,16Z,19Z)); catalyst: Diacylglycerol O-acyltransferase 1 (DGAT1)

Linked pathways:
Glycolysis via Dihydroxyacetone phosphate

References:
PMID 18238778, PMID 21873652, PMID 16214399, PMID 8944226, PMID 24549054, PMID 7772607, PMID 14702039, PMID 17974005